Pathway: Carbon fixation pathways in prokaryotes - Ralstonia pickettii 12D
KEGG pathway rpf00720
Organism: Ralstonia pickettii 12D (Prokaryotes > Bacteria > Betaproteobacteria > Ralstonia)
Projected from a reference pathway through KEGG orthologs, so not all of it need apply to this organism.
Class: Metabolism > Energy metabolism

Phosphate acetyltransferase-acetate kinase pathway, acetyl-CoA => acetate (module M00579, complete in this genome)
(1) Acetyl-CoA <=> Acetyl phosphate. Acetyl-CoA + Orthophosphate <=> CoA + Acetyl phosphate (R00230, EC 2.3.1.8). Catalysed by phosphate acetyltransferase: Rpic12D_4426.
(2) Acetyl phosphate <=> Acetate. ATP + Acetate <=> ADP + Acetyl phosphate (R00315, EC 2.7.2.1). Catalysed by acetate kinase: Rpic12D_4427.

Reductive citrate cycle (Arnon-Buchanan cycle) (module M00173, partly present)
(1) Acetyl-CoA => Pyruvate. Reaction R01196 or R10866. No gene is listed for this step.
(2) Pyruvate => Phosphoenolpyruvate. ATP + Pyruvate + H2O <=> AMP + Phosphoenolpyruvate + Orthophosphate (R00199, EC 2.7.9.2). Catalysed by pyruvate, water dikinase: Rpic12D_1362, Rpic12D_4522.
(3) Phosphoenolpyruvate => Oxaloacetate. Orthophosphate + Oxaloacetate <=> H2O + Phosphoenolpyruvate + CO2 (R00345, EC 4.1.1.31). Catalysed by phosphoenolpyruvate carboxylase: Rpic12D_2167.
(4) Oxaloacetate => (S)-Malate. (S)-Malate + NAD+ <=> Oxaloacetate + NADH + H+ (R00342, EC 1.1.1.37). Catalysed by malate dehydrogenase: Rpic12D_1829.
(5) (S)-Malate <=> Fumarate. (S)-Malate <=> Fumarate + H2O (R01082, EC 4.2.1.2). Catalysed by fumarate hydratase, class I: Rpic12D_1778; fumarate hydratase, class II: Rpic12D_4239.
(6) Fumarate <=> Succinate. Quinone + Succinate <=> Hydroquinone + Fumarate (R02164, EC 1.3.5.1). Catalysed by succinate dehydrogenase flavoprotein subunit: Rpic12D_1825, Rpic12D_4491; succinate dehydrogenase iron-sulfur subunit: Rpic12D_1824, Rpic12D_4492; succinate dehydrogenase cytochrome b subunit: Rpic12D_1827, Rpic12D_4489; succinate dehydrogenase membrane anchor subunit: Rpic12D_1826, Rpic12D_4490.
(7) Succinate => Succinyl-CoA. ATP + Succinate + CoA <=> ADP + Orthophosphate + Succinyl-CoA (R00405, EC 6.2.1.5). Catalysed by succinyl-CoA synthetase alpha subunit: Rpic12D_0459; succinyl-CoA synthetase beta subunit: Rpic12D_0458.
(8) Succinyl-CoA => 2-Oxoglutarate. Reaction R01197. No gene is listed for this step.
(9) 2-Oxoglutarate => Isocitrate. Isocitrate + NADP+ <=> 2-Oxoglutarate + CO2 + NADPH + H+ (R00267, EC 1.1.1.42). Catalysed by isocitrate dehydrogenase: Rpic12D_2349.
(10) Isocitrate => cis-Aconitate. Isocitrate <=> cis-Aconitate + H2O (R01900, EC 4.2.1.3). Catalysed by aconitate hydratase: Rpic12D_1834; aconitate hydratase 2 / 2-methylisocitrate dehydratase: Rpic12D_3481, Rpic12D_4613.
(11) cis-Aconitate => Citrate. Citrate <=> cis-Aconitate + H2O (R01325, EC 4.2.1.3). Catalysed by aconitate hydratase: Rpic12D_1834; aconitate hydratase 2 / 2-methylisocitrate dehydratase: Rpic12D_3481, Rpic12D_4613.
(12) Citrate => (3S)-Citryl-CoA. Reaction R01322. No gene is listed for this step.
(13) (3S)-Citryl-CoA => Oxaloacetate + Acetyl-CoA. Reaction R00354. No gene is listed for this step.

Further reactions
Acetyl-CoA => Malonyl-CoA. ATP + Acetyl-CoA + HCO3- <=> ADP + Orthophosphate + Malonyl-CoA (R00742, EC 6.4.1.2). Catalysed by acetyl-CoA carboxylase, biotin carboxylase subunit: Rpic12D_2622; acetyl-CoA carboxylase carboxyl transferase subunit alpha: Rpic12D_1104; acetyl-CoA carboxylase carboxyl transferase subunit beta: Rpic12D_1810; acetyl-CoA carboxylase biotin carboxyl carrier protein: Rpic12D_2621.
Acetoacetyl-CoA => Acetyl-CoA. 2 Acetyl-CoA <=> CoA + Acetoacetyl-CoA (R00238, EC 2.3.1.9). Catalysed by acetyl-CoA C-acetyltransferase: Rpic12D_0134, Rpic12D_0429, Rpic12D_1581, Rpic12D_1587, Rpic12D_3851.
10-Formyltetrahydrofolate => 5,10-Methenyltetrahydrofolate. 5,10-Methenyltetrahydrofolate + H2O <=> 10-Formyltetrahydrofolate + H+ (R01655, EC 3.5.4.9). Catalysed by methylenetetrahydrofolate dehydrogenase (NADP+) / methenyltetrahydrofolate cyclohydrolase: Rpic12D_1622.
5,10-Methenyltetrahydrofolate => 5,10-Methylenetetrahydrofolate. 5,10-Methylenetetrahydrofolate + NADP+ <=> 5,10-Methenyltetrahydrofolate + NADPH (R01220, EC 1.5.1.5). Catalysed by methylenetetrahydrofolate dehydrogenase (NADP+) / methenyltetrahydrofolate cyclohydrolase: Rpic12D_1622.
5,10-Methylenetetrahydrofolate => 5-Methyltetrahydrofolate. 5-Methyltetrahydrofolate + NAD+ <=> 5,10-Methylenetetrahydrofolate + NADH + H+ (R07168, EC 1.5.1.54). Catalysed by methylenetetrahydrofolate reductase (NADH): Rpic12D_3335.
Acetate => Acetyl-CoA. ATP + Acetate + CoA <=> AMP + Diphosphate + Acetyl-CoA (R00235, EC 6.2.1.1). Catalysed by acetyl-CoA synthetase: Rpic12D_1775, Rpic12D_3568, Rpic12D_4087, Rpic12D_4255.

Modules complete in this genome
Phosphate acetyltransferase-acetate kinase pathway, acetyl-CoA => acetate (M00579)
